Organism: Dysgonomonas gadei ATCC BAA-286
Category: Metabolite Pathway / Metabolic
Propagated by homology from SMP0653541

## Description
The metabolism of 1-Acyl-sn-glycero-3-phosphoethanolamine compounds represents a tightly coordinated sequence of biosynthetic and degradative processes that connect lipid metabolism with central carbon pathways such as glycolysis. The pathway typically begins with the formation of glycerol 3-phosphate, generated through the NADPH-dependent reduction of dihydroxyacetone phosphate (DHAP) by glycerol-3-phosphate dehydrogenase, linking the lipid pathway to glycolytic intermediates. This glycerol 3-phosphate then serves as a foundational scaffold for phospholipid biosynthesis. In the first acylation step, glycerol-3-phosphate acyltransferase transfers an acyl group from a corresponding acyl-CoA (such as lauroyl-, myristoyl-, or palmitoyl-CoA) to the sn-1 position, producing a lysophosphatidic acid (LysoPA) species. A second acyl chain, typically unsaturated, is added at the sn-2 position by 1-acylglycerol-3-phosphate O-acyltransferase, forming a fully acylated phosphatidic acid (PA). This PA is then activated by CDP-diglyceride synthetase using cytidine triphosphate (CTP) to yield CDP-diacylglycerol (CDP-DG), a key intermediate in the biosynthesis of phospholipids. Through the action of phosphatidylserine synthase, L-serine is incorporated to form phosphatidylserine (PS), which is subsequently decarboxylated by phosphatidylserine decarboxylase to produce phosphatidylethanolamine (PE). This PE can then undergo N-acylation of its ethanolamine headgroup, catalyzed by phospholipase A1, which transfers an additional acyl group (often saturated) from an acyl-CoA to form 1-Acyl-sn-glycero-3-phosphoethanolamine (N-acyl-PE). At this point, the N-acyl-PE molecule may function as a membrane-associated signaling or structural lipid. However, it can also be routed back into central metabolism. Glycerophosphoryl diester phosphodiesterase hydrolyzes the compound to yield 1-acyl-sn-glycerol 3-phosphate, ethanolamine, and a proton. The liberated ethanolamine is further catabolized by ethanolamine ammonia-lyase, which converts it into acetaldehyde and ammonia. Acetaldehyde is then oxidized by acetaldehyde dehydrogenase in the presence of NAD⁺ and Coenzyme A to form acetyl-CoA, a core metabolic intermediate that feeds directly into the TCA cycle or glycolysis via the acetyl-CoA.

Pathway: 2-Acyl-sn-glycero-3-phosphoglycerol (N-C18:0) metabolism (SMP0679586)